CITRIC ACID CYCLE in an organism or community that the file does not name
Subsystem of reduced_model (LewisLabUCSD/iCHO3K), a genome-scale metabolic model of an organism or community that the file does not name. It holds 16 reactions and 23 genes.

reaction | equation | compartment | EC | gene rule | PMID
ACONT: aconitase | Citrate ⇌ Isocitrate | cytosol | 4.2.1.3 | (100766024) or (100759203) | -
ICDHy: isocitrate dehydrogenase (NADP) | NADP(-3) + Isocitrate → NADPH(-4) + CO2 + 2-Oxoglutarate | cytosol | - | 100758958 | -
ICDHyp: Isocitrate dehydrogenase (NADP+) | NADP(-3) + Isocitrate → NADPH(-4) + CO2 + 2-Oxoglutarate | peroxisome | 1.1.1.42 | 100758958 | -
SUCD1m: succinate dehydrogenase | FAD + Succinate ⇌ FADH2 + Fumarate | mitochondrion | 1.3.5.1 | 100750732 and 100774657 and 100689402 and 100771246 | -
FUMm: fumarase, mitochondrial | H2O + Fumarate ⇌ (S)-malate(2-) | mitochondrion | 4.2.1.2 | 100773218 | -
MDHm: malate dehydrogenase, mitochondrial | NAD(1-) + (S)-malate(2-) ⇌ H+ + NADH(2-) + Oxaloacetate | mitochondrion | 1.1.1.299, 1.1.1.37 | 100763194 | -
CSm: citrate synthase | H2O + Acetyl-CoA + Oxaloacetate → H+ + CoA + Citrate | mitochondrion | 2.3.3.1, 2.3.3.16, 2.3.3.3 | 100750580 | -
ACONTm: Aconitate hydratase | Citrate ⇌ Isocitrate | mitochondrion | 4.2.1.3 | 100759203 | -
ICDHxm: Isocitrate dehydrogenase (NAD+) | NAD(1-) + Isocitrate → NADH(2-) + 2-Oxoglutarate + CO2 | mitochondrion | 1.1.1.286, 1.1.1.41 | 100754480 and 100771661 and 100751753 | -
AKGDm: 2-oxoglutarate dehydrogenase | NAD(1-) + 2-Oxoglutarate + CoA → NADH(2-) + CO2 + Succinyl-CoA | mitochondrion | 1.2.1.52, 1.2.4.2, 1.8.1.4 | 100689437 and 100758466 and (100764862 or 100769436) | -
SUCOAS1m: Succinate--CoA ligase (GDP-forming) | CoA + Succinate + GTP ⇌ Succinyl-CoA + phosphate + GDP | mitochondrion | 6.2.1.4 | 100751457 and 100752265 | -
SUCOASm: Succinate--CoA ligase (ADP-forming) | CoA + ATP(4-) + Succinate ⇌ ADP(3-) + Succinyl-CoA + phosphate | mitochondrion | 6.2.1.5 | 100751457 and 100761589 | -
ICDHyrm: Isocitrate dehydrogenase (NADP+) | NADP(-3) + Isocitrate ⇌ NADPH(-4) + 2-Oxoglutarate + CO2 | mitochondrion | - | 103158535 | -
r0081: L-Alanine:2-oxoglutarate aminotransferase Glutamate metabolism / Alanine and aspartate metabolism EC:2.6.1.2 | 2-Oxoglutarate + L-alanine ⇌ L-glutamate(1-) + pyruvate | mitochondrion | - | - | -
FUM: fumarase | H2O + Fumarate ⇌ (S)-malate(2-) | cytosol | 4.2.1.2 | 100773218 | -
MDH: malate dehydrogenase | NAD(1-) + (S)-malate(2-) ⇌ H+ + NADH(2-) + Oxaloacetate | cytosol | 1.1.1.299, 1.1.1.37 | (100756246) or (100764352) | -

Genes: 100766024, 100759203, 100689437, 100758466, 100764862, 100769436, 100750580, 100754480, 100771661, 100751753, 100758958, 103158535, 100763194, 100750732, 100774657, 100689402, 100771246, 100773218, 100756246, 100764352, 100751457, 100752265, 100761589